One subsystem of lane122s000601_bin.2.o (franciscozorrilla/soil_auxo), a genome-scale metabolic model of an organism or community that the file does not name: 40 reactions and 19 genes.
The model file names no subsystems; reactions are grouped by the subsystem or pathway that their identifiers have in BiGG, VMH, KEGG or MetaCyc, so a group may be only a fragment of its pathway.

- (R)-3-Hydroxyoctanoyl-[acyl-carrier protein] => H2O + Trans-Oct-2-enoyl-[acyl-carrier protein] in the cytosol. 3-hydroxyacyl-[acyl-carrier-protein] dehydratase (n-C8:0) (EC 2.3.1.-, 2.3.1.85, 2.3.1.86, 4.2.1.58, 4.2.1.59, 4.2.1.61), encoded by k141_127306_flag_1_multi_3_0000_len_1826_2.
- H+ + NADPH + Trans-Oct-2-enoyl-[acyl-carrier protein] => NADP+ + Octanoyl-ACP (n-C8:0ACP) in the cytosol. Enoyl-[acyl-carrier-protein] reductase (NADPH) (n-C8:0) (EC 2.3.1.86), no gene assigned.
- H2O + Octanoyl-ACP (n-C8:0ACP) => Acyl carrier protein + H+ + Octanoate (n-C8:0) in the cytosol. Fatty-acyl-ACP hydrolase (EC 3.1.2.21), encoded by k141_546524_flag_1_multi_3_0000_len_3145_2 or k141_546524_flag_1_multi_3_0000_len_3145_3.
- Acyl carrier protein + ATP + Tetradecenoate (n-C14:1) => AMP + Diphosphate + Cis-tetradec-7-enoyl-[acyl-carrier protein] (n-C14:1) in the cytosol. Acyl-[acyl-carrier-protein] synthetase  (n-C14:1) (EC 6.2.1.20), encoded by k141_340649_flag_1_multi_5_0000_len_5355_5.
- H2O + Cis-tetradec-7-enoyl-[acyl-carrier protein] (n-C14:1) => Acyl carrier protein + H+ + Tetradecenoate (n-C14:1) in the cytosol. Fatty-acyl-ACP hydrolase (EC 3.1.2.14), encoded by k141_546524_flag_1_multi_3_0000_len_3145_2 or k141_546524_flag_1_multi_3_0000_len_3145_3 or k141_551183_flag_1_multi_3_0000_len_1590_2.
- Acyl carrier protein + ATP + Hexadecenoate (n-C16:1) => AMP + Cis-hexadec-9-enoyl-[acyl-carrier protein] (n-C16:1) + Diphosphate in the cytosol. Acyl-[acyl-carrier-protein] synthetase  (n-C16:1), encoded by k141_340649_flag_1_multi_5_0000_len_5355_5.
- H2O + Cis-hexadec-9-enoyl-[acyl-carrier protein] (n-C16:1) => Acyl carrier protein + H+ + Hexadecenoate (n-C16:1) in the cytosol. Fatty-acyl-ACP hydrolase (EC 3.1.2.14), encoded by k141_546524_flag_1_multi_3_0000_len_3145_2 or k141_546524_flag_1_multi_3_0000_len_3145_3 or k141_551183_flag_1_multi_3_0000_len_1590_2.
- Acyl carrier protein + ATP + Dodecanoate (n-C12:0) => AMP + Dodecanoyl-ACP (n-C12:0ACP) + Diphosphate in the cytosol. Acyl-[acyl-carrier-protein] synthetase  (n-C12:0) (EC 6.2.1.), encoded by k141_340649_flag_1_multi_5_0000_len_5355_5.
- Dodecanoyl-ACP (n-C12:0ACP) + H2O => Acyl carrier protein + Dodecanoate (n-C12:0) + H+ in the cytosol. Fatty-acyl-ACP hydrolase (EC 3.1.2.21), encoded by k141_546524_flag_1_multi_3_0000_len_3145_2 or k141_546524_flag_1_multi_3_0000_len_3145_3 or k141_551183_flag_1_multi_3_0000_len_1590_2.
- Acyl carrier protein + ATP + Octanoate (n-C8:0) => AMP + Octanoyl-ACP (n-C8:0ACP) + Diphosphate in the cytosol. Acyl-[acyl-carrier-protein] synthetase  (n-C8:0) (EC 6.2.1.), encoded by k141_340649_flag_1_multi_5_0000_len_5355_5.
- 2 D-Alanine + ATP <=> ADP + D-Alanyl-D-alanine + H+ + Phosphate in the cytosol. D-alanine-D-alanine ligase (reversible) (EC 6.3.2.4), encoded by k141_288343_flag_1_multi_3_0000_len_3786_3.
- D-Alanyl-D-alanine + ATP + UDP-N-acetylmuramoyl-L-alanyl-D-gamma-glutamyl-meso-2,6-diaminopimelate => ADP + H+ + Phosphate + UDP-N-acetylmuramoyl-L-alanyl-D-glutamyl-meso-2,6-diaminopimeloyl-D-alanyl-D-alanine in the cytosol. UDP-N-acetylmuramoyl-L-alanyl-D-glutamyl-meso-2,6-diaminopimeloyl-D-alanyl-D-alanine synthetase (EC 6.3.2.10), encoded by k141_199254_flag_1_multi_4_0000_len_2847_2 or k141_5172_flag_1_multi_4_0000_len_4520_6.
- Undecaprenyl phosphate + UDP-N-acetylmuramoyl-L-alanyl-D-glutamyl-meso-2,6-diaminopimeloyl-D-alanyl-D-alanine => Undecaprenyl-diphospho-N-acetylmuramoyl-L-alanyl-D-glutamyl-meso-2,6-diaminopimeloyl-D-alanyl-D-alanine + UMP in the cytosol. Phospho-N-acetylmuramoyl-pentapeptide-transferase (meso-2,6-diaminopimelate) (EC 2.7.8.13), encoded by k141_36686_flag_1_multi_4_0000_len_2969_2.
- UDP-N-acetyl-D-glucosamine + Undecaprenyl-diphospho-N-acetylmuramoyl-L-alanyl-D-glutamyl-meso-2,6-diaminopimeloyl-D-alanyl-D-alanine => H+ + Undecaprenyl-diphospho-N-acetylmuramoyl-(N-acetylglucosamine)-L-ala-D-glu-meso-2,6-diaminopimeloyl-D-ala-D-ala + UDP in the cytosol. UDP-N-acetylglucosamine-N-acetylmuramyl-(pentapeptide)pyrophosphoryl-undecaprenol N-acetylglucosamine transferase (EC 2.4.1.227), no gene assigned.
- ATP [cytosol] + CoA [cytosol] + Decanoate (n-C10:0) [periplasm] + H+ [periplasm] => AMP [cytosol] + Decanoyl-CoA (n-C10:0CoA) [cytosol] + H+ [cytosol] + Diphosphate [cytosol]. Fatty-acid-CoA ligase (decanoate transport via vectoral Co-A coupling), encoded by k141_659785_flag_1_multi_4_0000_len_1595_1.
- Decanoyl-CoA (n-C10:0CoA) + H2O => CoA + Decanoate (n-C10:0) + H+ in the cytosol. Fatty-acid-CoA thioesterase (decanoate) (EC 3.1.2.2), no gene assigned.
- ATP [cytosol] + CoA [cytosol] + Dodecanoate (n-C12:0) [periplasm] + H+ [periplasm] => AMP [cytosol] + Dodecanoyl-CoA (n-C12:0CoA) [cytosol] + H+ [cytosol] + Diphosphate [cytosol]. Fatty-acid-CoA ligase (dodecanoate transport via vectoral Co-A coupling), encoded by k141_659785_flag_1_multi_4_0000_len_1595_1.
- ATP [cytosol] + CoA [cytosol] + H+ [periplasm] + Tetradecanoate (n-C14:0) [periplasm] => AMP [cytosol] + H+ [cytosol] + Diphosphate [cytosol] + Tetradecanoyl-CoA (n-C14:0CoA) [cytosol]. Fatty-acid-CoA ligase (tetradecanoate transport via vectoral Co-A coupling), encoded by k141_659785_flag_1_multi_4_0000_len_1595_1.
- H2O + Tetradecanoyl-CoA (n-C14:0CoA) => CoA + H+ + Tetradecanoate (n-C14:0) in the cytosol. Fatty-acid-CoA thioesterase (tetradecanoate) (EC 3.1.2.2), encoded by k141_370804_flag_1_multi_4_0000_len_2273_3.
- ATP [cytosol] + CoA [cytosol] + H+ [periplasm] + Tetradecenoate (n-C14:1) [periplasm] => AMP [cytosol] + H+ [cytosol] + Diphosphate [cytosol] + Tetradecenoyl-CoA (n-C14:1CoA) [cytosol]. Fatty-acid-CoA ligase (tetradecenoate transport via vectoral Co-A coupling), encoded by k141_659785_flag_1_multi_4_0000_len_1595_1.
- H2O + Tetradecenoyl-CoA (n-C14:1CoA) => CoA + H+ + Tetradecenoate (n-C14:1) in the cytosol. Fatty-acid-CoA thioesterase (tetradecenoate), no gene assigned.
- ATP [cytosol] + CoA [cytosol] + H+ [periplasm] + Hexadecanoate (n-C16:0) [periplasm] => AMP [cytosol] + H+ [cytosol] + Palmitoyl-CoA (n-C16:0CoA) [cytosol] + Diphosphate [cytosol]. Fatty-acid-CoA ligase (hexadecanoate transport via vectoral Co-A coupling), encoded by k141_659785_flag_1_multi_4_0000_len_1595_1.
- H2O + Palmitoyl-CoA (n-C16:0CoA) => CoA + H+ + Hexadecanoate (n-C16:0) in the cytosol. Fatty-acid-CoA thioesterase (hexadecanoate) (EC 3.1.2.2, 3.1.2.22), encoded by k141_370804_flag_1_multi_4_0000_len_2273_3.
- ATP [cytosol] + CoA [cytosol] + H+ [periplasm] + Hexadecenoate (n-C16:1) [periplasm] => AMP [cytosol] + H+ [cytosol] + Hexadecenoyl-CoA (n-C16:1CoA) [cytosol] + Diphosphate [cytosol]. Fatty-acid-CoA ligase (hexadecenoate transport via vectoral Co-A coupling), encoded by k141_659785_flag_1_multi_4_0000_len_1595_1.
- H2O + Hexadecenoyl-CoA (n-C16:1CoA) => CoA + H+ + Hexadecenoate (n-C16:1) in the cytosol. Fatty-acid-CoA thioesterase (hexadecenoate), encoded by k141_370804_flag_1_multi_4_0000_len_2273_3.
- ATP [cytosol] + CoA [cytosol] + H+ [periplasm] + Octadecanoate (n-C18:0) [periplasm] => AMP [cytosol] + H+ [cytosol] + Diphosphate [cytosol] + Stearoyl-CoA (n-C18:0CoA) [cytosol]. Fatty-acid-CoA ligase (octadecanoate transport via vectoral Co-A coupling), encoded by k141_659785_flag_1_multi_4_0000_len_1595_1.
- ATP [cytosol] + CoA [cytosol] + H+ [periplasm] + Octadecenoate (n-C18:1) [periplasm] => AMP [cytosol] + H+ [cytosol] + Octadecenoyl-CoA (n-C18:1CoA) [cytosol] + Diphosphate [cytosol]. Fatty-acid-CoA ligase (octadecenoate transport via vectoral Co-A coupling), encoded by k141_659785_flag_1_multi_4_0000_len_1595_1.
- ATP [cytosol] + CoA [cytosol] + H+ [periplasm] + Hexanoate (n-C6:0) [periplasm] => AMP [cytosol] + H+ [cytosol] + Hexanoyl-CoA (n-C6:0CoA) [cytosol] + Diphosphate [cytosol]. Fatty-acid-CoA ligase (hexanoate transport via vectoral Co-A coupling), encoded by k141_659785_flag_1_multi_4_0000_len_1595_1.
- ATP [cytosol] + CoA [cytosol] + H+ [periplasm] + Octanoate (n-C8:0) [periplasm] => AMP [cytosol] + H+ [cytosol] + Octanoyl-CoA (n-C8:0CoA) [cytosol] + Diphosphate [cytosol]. Fatty-acid-CoA ligase (octanoate transport via vectoral Co-A coupling), encoded by k141_659785_flag_1_multi_4_0000_len_1595_1.
- D-Fructose 6-phosphate + L-Glutamine => D-Glucosamine 6-phosphate + L-Glutamate in the cytosol. Glutamine-fructose-6-phosphate transaminase (EC 2.6.1.16), encoded by k141_530106_flag_1_multi_3_0000_len_2341_2.
- D-Glucosamine 1-phosphate <=> D-Glucosamine 6-phosphate in the cytosol. Phosphoglucosamine mutase (EC 5.4.2.10), no gene assigned.
- H2O + 1D-myo-Inositol 1-phosphate => Myo-Inositol + Phosphate in the cytosol. Myo-inositol 1-phosphatase (EC 3.1.3.25), encoded by k141_138775_flag_1_multi_3_0000_len_2657_2.
- Phosphoenolpyruvate + UDP-N-acetyl-D-glucosamine => Phosphate + UDP-N-acetyl-3-O-(1-carboxyvinyl)-D-glucosamine in the cytosol. UDP-N-acetylglucosamine 1-carboxyvinyltransferase (EC 2.5.1.7), encoded by k141_645797_flag_1_multi_3_0000_len_4067_1.
- L-Alanine + ATP + UDP-N-acetylmuramate => ADP + H+ + Phosphate + UDP-N-acetylmuramoyl-L-alanine in the cytosol. UDP-N-acetylmuramoyl-L-alanine synthetase (EC 6.3.2.8), no gene assigned.
- ATP + D-Glutamate + UDP-N-acetylmuramoyl-L-alanine => ADP + H+ + Phosphate + UDP-N-acetylmuramoyl-L-alanyl-D-glutamate in the cytosol. UDP-N-acetylmuramoyl-L-alanyl-D-glutamate synthetase (EC 6.3.2.9), encoded by k141_36686_flag_1_multi_4_0000_len_2969_3.
- Meso-2,6-Diaminoheptanedioate + ATP + UDP-N-acetylmuramoyl-L-alanyl-D-glutamate => ADP + H+ + Phosphate + UDP-N-acetylmuramoyl-L-alanyl-D-gamma-glutamyl-meso-2,6-diaminopimelate in the cytosol. UDP-N-acetylmuramoyl-L-alanyl-D-glutamyl-meso-2,6-diaminopimelate synthetase (EC 6.3.2.13), encoded by k141_36686_flag_1_multi_4_0000_len_2969_1.
- H2O + Undecaprenyl diphosphate => H+ + Phosphate + Undecaprenyl phosphate in the cytosol. Undecaprenyl-diphosphatase, encoded by k141_221426_flag_1_multi_3_0000_len_3302_1 or k141_296169_flag_1_multi_4_0000_len_4818_8.
- Acetyl-CoA + D-Glucosamine 1-phosphate => N-Acetyl-D-glucosamine 1-phosphate + CoA + H+ in the cytosol. Glucosamine-1-phosphate N-acetyltransferase (EC 2.3.1.157, 2.3.1.4), no gene assigned.
- GDP-D-mannose + H2O => GMP + 2 H+ + D-Mannose 1-phosphate in the cytosol. GDP-mannose phyrophosphatase (EC 3.6.1.-, 3.6.1.21), no gene assigned.
- GDP + H+ + D-Mannose 1-phosphate => GDP-D-mannose + Phosphate in the cytosol. Mannose-1-phosphate guanylyltransferase (GDP) (EC 2.7.7.22), encoded by k141_115927_flag_1_multi_4_0000_len_1608_3.

Subsystem: Cell Envelope Biosynthesis